Terpenoid backbone biosynthesis in an organism or community that the file does not name
Subsystem of SRR9222331.asm1 (Gibbons-Lab/2021_microbiome_course_data), a genome-scale metabolic model of an organism or community that the file does not name. It holds 5 reactions and 4 genes.
The model file names no subsystems; reactions are grouped by the subsystem or pathway that their identifiers have in BiGG, VMH, KEGG or MetaCyc, so a group may be only a fragment of its pathway.

reaction | equation | compartment | EC | gene rule | PMID
Geranylgeranyltranstransferase | Geranylgeranyl diphosphate + Isopentenyl diphosphate => All trans Pentaprenyl diphosphate + Diphosphate | cytosol | 2.5.1.81 | k79_113_46 or k79_129_51 or k79_74_76 | -
Trans pentaprenyltranstransferase | Isopentenyl diphosphate + All trans Pentaprenyl diphosphate => All trans Hexaprenyl diphosphate + Diphosphate | cytosol | 2.5.1.- | k79_129_51 or k79_74_76 | -
Hydroxymethylglutaryl-CoA lyase | Hydroxymethylglutaryl CoA => Acetoacetate + Acetyl-CoA | cytosol | 4.1.3.4 | - | -
MECDPDH4E | 2-C-methyl-D-erythritol 2,4-cyclodiphosphate + Reduced ferredoxin + H+ <=> Oxidized ferredoxin + 1-hydroxy-2-methyl-2-(E)-butenyl 4-diphosphate + H2O | cytosol | - | k79_111_59 | -
2C-methyl-D-erythritol 2,4 cyclodiphosphate dehydratase | 2-C-methyl-D-erythritol 2,4-cyclodiphosphate + Nicotinamide adenine dinucleotide phosphate - reduced => 1-hydroxy-2-methyl-2-(E)-butenyl 4-diphosphate + H2O + Nicotinamide adenine dinucleotide phosphate | cytosol | - | k79_111_59 | -